Phenylalanine, tyrosine and tryptophan biosynthesis in an organism or community that the file does not name
Subsystem of bin2_IDBA_re-assembly_contigs.fa_assembly.RAST.mdl (vicru93/Community-scale-metabolic-modelling-in-AD), a genome-scale metabolic model of an organism or community that the file does not name. It holds 19 reactions and 45 genes.
The model file names no subsystems; reactions are grouped by the subsystem or pathway that their identifiers have in BiGG, VMH, KEGG or MetaCyc, so a group may be only a fragment of its pathway.

1. ATP:shikimate 3-phosphotransferase, EC 2.7.1.71
   ATP + Shikimate => ADP + H+ + 3-phosphoshikimate  (cytosol)
   Genes: bin2_IDBA_re-assembly_contigs.fa_assembly.RAST.CDS.831 and bin2_IDBA_re-assembly_contigs.fa_assembly.RAST.CDS.1231 and bin2_IDBA_re-assembly_contigs.fa_assembly.RAST.CDS.1231_mRNA and bin2_IDBA_re-assembly_contigs.fa_assembly.RAST.CDS.831_mRNA

2. Phosphoenolpyruvate:3-phosphoshikimate 5-O-(1-carboxyvinyl)-transferase, EC 2.5.1.19
   Phosphoenolpyruvate + 3-phosphoshikimate <=> Phosphate + 5-O--1-Carboxyvinyl-3-phosphoshikimate  (cytosol)
   Genes: bin2_IDBA_re-assembly_contigs.fa_assembly.RAST.CDS.518_mRNA and bin2_IDBA_re-assembly_contigs.fa_assembly.RAST.CDS.1229_mRNA and bin2_IDBA_re-assembly_contigs.fa_assembly.RAST.CDS.518 and bin2_IDBA_re-assembly_contigs.fa_assembly.RAST.CDS.1229

3. 5-O-(1-Carboxyvinyl)-3-phosphoshikimate phosphate-lyase (chorismate-forming), EC 4.2.3.5
   5-O--1-Carboxyvinyl-3-phosphoshikimate => Phosphate + Chorismate  (cytosol)
   Genes: bin2_IDBA_re-assembly_contigs.fa_assembly.RAST.CDS.1230_mRNA and bin2_IDBA_re-assembly_contigs.fa_assembly.RAST.CDS.1230

4. Chorismate pyruvate-lyase (amino-accepting), EC 4.1.3.27
   L-Glutamine + Chorismate => Pyruvate + L-Glutamate + H+ + Anthranilate  (cytosol)
   Genes: bin2_IDBA_re-assembly_contigs.fa_assembly.RAST.CDS.3075_mRNA and bin2_IDBA_re-assembly_contigs.fa_assembly.RAST.CDS.3076 and bin2_IDBA_re-assembly_contigs.fa_assembly.RAST.CDS.3076_mRNA and bin2_IDBA_re-assembly_contigs.fa_assembly.RAST.CDS.3075

5. N-(5-Phospho-D-ribosyl)anthranilate:pyrophosphate phosphoribosyl-transferase, EC 2.4.2.18
   Anthranilate + PRPP => PPi + H+ + N-5-phosphoribosyl-anthranilate  (cytosol)
   Genes: bin2_IDBA_re-assembly_contigs.fa_assembly.RAST.CDS.3074_mRNA and bin2_IDBA_re-assembly_contigs.fa_assembly.RAST.CDS.3074 and bin2_IDBA_re-assembly_contigs.fa_assembly.RAST.CDS.3235 and bin2_IDBA_re-assembly_contigs.fa_assembly.RAST.CDS.3235_mRNA and bin2_IDBA_re-assembly_contigs.fa_assembly.RAST.CDS.607_mRNA and bin2_IDBA_re-assembly_contigs.fa_assembly.RAST.CDS.607

6. N-(5-Phospho-beta-D-ribosyl)anthranilate ketol-isomerase, EC 5.3.1.24
   N-5-phosphoribosyl-anthranilate <=> 1-(2-carboxyphenylamino)-1-deoxyribulose 5-phosphate  (cytosol)
   Genes: bin2_IDBA_re-assembly_contigs.fa_assembly.RAST.CDS.3103 and bin2_IDBA_re-assembly_contigs.fa_assembly.RAST.CDS.3103_mRNA and bin2_IDBA_re-assembly_contigs.fa_assembly.RAST.CDS.3305 and bin2_IDBA_re-assembly_contigs.fa_assembly.RAST.CDS.3305_mRNA

7. 1-(2-Carboxyphenylamino)-1-deoxy-D-ribulose-5-phosphate carboxy-lyase(cyclizing), EC 4.1.1.48
   H+ + 1-(2-carboxyphenylamino)-1-deoxyribulose 5-phosphate => H2O + CO2 + Indoleglycerol phosphate  (cytosol)
   Genes: bin2_IDBA_re-assembly_contigs.fa_assembly.RAST.CDS.3102_mRNA and bin2_IDBA_re-assembly_contigs.fa_assembly.RAST.CDS.3236 and bin2_IDBA_re-assembly_contigs.fa_assembly.RAST.CDS.3236_mRNA and bin2_IDBA_re-assembly_contigs.fa_assembly.RAST.CDS.3102

8. (1S,2R)-1-C-(indol-3-yl)glycerol 3-phosphate D-glyceraldehyde-3-phosphate-lyase, EC 4.2.1.20, 4.1.2.8
   Indoleglycerol phosphate <=> Glyceraldehyde3-phosphate + indol  (cytosol)
   Genes: bin2_IDBA_re-assembly_contigs.fa_assembly.RAST.CDS.608_mRNA and bin2_IDBA_re-assembly_contigs.fa_assembly.RAST.CDS.609 and bin2_IDBA_re-assembly_contigs.fa_assembly.RAST.CDS.609_mRNA and bin2_IDBA_re-assembly_contigs.fa_assembly.RAST.CDS.608

9. L-serine hydro-lyase (adding indole; L-tryptophan-forming), EC 4.2.1.122, 4.2.1.20
   L-Serine + indol => H2O + L-Tryptophan  (cytosol)
   Genes: bin2_IDBA_re-assembly_contigs.fa_assembly.RAST.CDS.608_mRNA and bin2_IDBA_re-assembly_contigs.fa_assembly.RAST.CDS.609 and bin2_IDBA_re-assembly_contigs.fa_assembly.RAST.CDS.609_mRNA and bin2_IDBA_re-assembly_contigs.fa_assembly.RAST.CDS.608

10. chorismate pyruvate-lyase (amino-accepting; anthranilate-forming), EC 4.1.3.27
   NH3 + Chorismate => H2O + Pyruvate + H+ + Anthranilate  (cytosol)
   Genes: bin2_IDBA_re-assembly_contigs.fa_assembly.RAST.CDS.3075_mRNA and bin2_IDBA_re-assembly_contigs.fa_assembly.RAST.CDS.3076 and bin2_IDBA_re-assembly_contigs.fa_assembly.RAST.CDS.3076_mRNA and bin2_IDBA_re-assembly_contigs.fa_assembly.RAST.CDS.3075

11. Chorismate pyruvatemutase, EC 5.4.99.5
   Chorismate => Prephenate  (cytosol)

12. Prephenate:NAD+ oxidoreductase(decarboxylating), EC 1.3.1.12
   NAD + Prephenate => NADH + CO2 + p-hydroxyphenylpyruvate  (cytosol)
   Genes: (bin2_IDBA_re-assembly_contigs.fa_assembly.RAST.CDS.517 and bin2_IDBA_re-assembly_contigs.fa_assembly.RAST.CDS.517_mRNA) or (bin2_IDBA_re-assembly_contigs.fa_assembly.RAST.CDS.518_mRNA and bin2_IDBA_re-assembly_contigs.fa_assembly.RAST.CDS.1229_mRNA and bin2_IDBA_re-assembly_contigs.fa_assembly.RAST.CDS.518 and bin2_IDBA_re-assembly_contigs.fa_assembly.RAST.CDS.1229)

13. Prephenate:NADP+ oxidoreductase(decarboxylating), EC 1.3.1.13
   NADP + Prephenate => NADPH + CO2 + p-hydroxyphenylpyruvate  (cytosol)
   Genes: bin2_IDBA_re-assembly_contigs.fa_assembly.RAST.CDS.517 and bin2_IDBA_re-assembly_contigs.fa_assembly.RAST.CDS.517_mRNA

14. L-arogenate:2-oxoglutarate aminotransferase, EC 2.6.1.78, 2.6.1.57
   Oxaloacetate + Pretyrosine <=> L-Aspartate + Prephenate  (cytosol)
   Genes: bin2_IDBA_re-assembly_contigs.fa_assembly.RAST.CDS.2518

15. Shikimate:NADP+ 3-oxidoreductase, EC 1.1.1.25, 1.1.1.282
   NADP + Shikimate <=> NADPH + H+ + 3-Dehydroshikimate  (cytosol)
   Genes: bin2_IDBA_re-assembly_contigs.fa_assembly.RAST.CDS.1163 and bin2_IDBA_re-assembly_contigs.fa_assembly.RAST.CDS.712_mRNA and bin2_IDBA_re-assembly_contigs.fa_assembly.RAST.CDS.712 and bin2_IDBA_re-assembly_contigs.fa_assembly.RAST.CDS.1163_mRNA

16. Phosphoenolpyruvate:D-erythrose-4-phosphate C-(1-carboxyvinyl)transferase (phosphate hydrolysing, 2-carboxy-2-oxoethyl-forming), EC 2.5.1.54, 4.1.2.15
   H2O + Phosphoenolpyruvate + D-Erythrose4-phosphate => Phosphate + DAHP  (cytosol)
   Genes: bin2_IDBA_re-assembly_contigs.fa_assembly.RAST.CDS.2277 and bin2_IDBA_re-assembly_contigs.fa_assembly.RAST.CDS.2277_mRNA

17. 2-Dehydro-3-deoxy-D-arabino-heptonate 7-phosphate phosphate-lyase (cyclyzing), EC 4.2.3.4
   DAHP => Phosphate + 5-Dehydroquinate  (cytosol)
   Genes: bin2_IDBA_re-assembly_contigs.fa_assembly.RAST.CDS.498 and bin2_IDBA_re-assembly_contigs.fa_assembly.RAST.CDS.498_mRNA

18. 3-Dehydroquinate hydro-lyase, EC 4.2.1.10
   5-Dehydroquinate => H2O + 3-Dehydroshikimate  (cytosol)
   Genes: bin2_IDBA_re-assembly_contigs.fa_assembly.RAST.CDS.3219 and bin2_IDBA_re-assembly_contigs.fa_assembly.RAST.CDS.3219_mRNA

19. L-arogenate hydro-lyase (decarboxylating; L-phenylalanine-forming), EC 4.2.1.51, 4.2.1.91
   H+ + Pretyrosine => H2O + CO2 + L-Phenylalanine  (cytosol)